One subsystem of AA3 (Toepfer-Lab/C7-maize-syncom), a genome-scale metabolic model of an organism or community that the file does not name: 158 reactions and 161 genes.
The model file names no subsystems; reactions are grouped by the subsystem or pathway that their identifiers have in BiGG, VMH, KEGG or MetaCyc, so a group may be only a fragment of its pathway.

reaction | equation | compartment | EC | gene rule | PMID
2  hydroxymethyl phenol transport inout via proton symport | 2 Hydroxymethyl phenol [extracellular space] + H+ [extracellular space] ⇌ 2 Hydroxymethyl phenol [cytosol] + H+ [cytosol] | several | - | - | -
MNXR68734 | 4-Hydroxy-benzyl alcohol [extracellular space] ⇌ 4-Hydroxy-benzyl alcohol [cytosol] | several | - | - | -
Trans-4-Hydroxy-L-proline transport (transport mechanism unknown - evidence from biolog data) | Trans 4 Hydroxy L proline [extracellular space] ⇌ Trans 4 Hydroxy L proline [cytosol] | several | - | - | -
6 Phospho D gluconate transport inout via proton symport | 6-Phospho-D-gluconate [extracellular space] + H+ [extracellular space] ⇌ 6-Phospho-D-gluconate [cytosol] + H+ [cytosol] | several | - | - | -
N-Acetyl-D-glucosamine transport via PEP:Pyr PTS | N-Acetyl-D-glucosamine [extracellular space] + Phosphoenolpyruvate [cytosol] → N-Acetyl-D-glucosamine 6-phosphate [cytosol] + Pyruvate [cytosol] | several | - | WP_079236523.1 or (WP_079236521.1 and WP_079236523.1 and WP_079237941.1) | -
Acetoin transport via ABC system | R Acetoin [extracellular space] + ATP [cytosol] + H2O [cytosol] → R Acetoin [cytosol] + ADP [cytosol] + H+ [cytosol] + Phosphate [cytosol] | several | - | WP_079235761.1 or (WP_079237486.1 and WP_079237487.1) | -
ACYSBMNt | Acetyl-cystine-bimane [cytosol] ⇌ Acetyl-cystine-bimane [extracellular space] | several | - | - | -
Adenosine transport in via proton symport | Adenosine [extracellular space] + H+ [extracellular space] → Adenosine [cytosol] + H+ [cytosol] | several | - | WP_079236188.1 | -
Dipeptide transport via ABC system ala-gln | Ala-Gln [extracellular space] + ATP [cytosol] + H2O [cytosol] → ADP [cytosol] + Ala-Gln [cytosol] + H+ [cytosol] + Phosphate [cytosol] | several | - | WP_079235970.1 | -
Dipeptide transport via ABC system ala-gly | L-alanylglycine [extracellular space] + ATP [cytosol] + H2O [cytosol] → ADP [cytosol] + L-alanylglycine [cytosol] + H+ [cytosol] + Phosphate [cytosol] | several | - | WP_079235970.1 | -
Dipeptide transport via ABC system ala-his | Ala-His [extracellular space] + ATP [cytosol] + H2O [cytosol] → ADP [cytosol] + Ala-His [cytosol] + H+ [cytosol] + Phosphate [cytosol] | several | - | WP_079235970.1 | -
Dipeptide transport via ABC system ala-leu | Ala-Leu [extracellular space] + ATP [cytosol] + H2O [cytosol] → ADP [cytosol] + Ala-Leu [cytosol] + H+ [cytosol] + Phosphate [cytosol] | several | - | WP_079235970.1 | -
Dipeptide transport via ABC system ala-thr | Ala-L-Thr-L [extracellular space] + ATP [cytosol] + H2O [cytosol] → ADP [cytosol] + Ala-L-Thr-L [cytosol] + H+ [cytosol] + Phosphate [cytosol] | several | - | WP_079235970.1 | -
L-alanine transport via ABC system | L-Alanine [extracellular space] + ATP [cytosol] + H2O [cytosol] → ADP [cytosol] + L-Alanine [cytosol] + H+ [cytosol] + Phosphate [cytosol] | several | - | WP_079237180.1 or WP_079237181.1 | -
Arbutin transport via PEPPyr PTS | Arbutin [extracellular space] + Phosphoenolpyruvate [cytosol] → Arbutin 6-phosphate [cytosol] + Pyruvate [cytosol] | several | - | WP_079236521.1 and WP_079236523.1 | -
L-arabinose transport via ABC system | L-Arabinose [extracellular space] + ATP [cytosol] + H2O [cytosol] → ADP [cytosol] + L-Arabinose [cytosol] + H+ [cytosol] + Phosphate [cytosol] | several | 3.6.3.17 | WP_079236634.1 and WP_079236801.1 and WP_099051892.1 | -
L-arabinose transport via proton symport | L-Arabinose [extracellular space] + H+ [extracellular space] → L-Arabinose [cytosol] + H+ [cytosol] | several | - | WP_079237472.1 or WP_158521828.1 | -
L asparagine reversible transport via proton symport | L-Asparagine [extracellular space] + H+ [extracellular space] → L-Asparagine [cytosol] + H+ [cytosol] | several | - | WP_079236399.1 | -
Arsenite transport via diffusion (extracellular to cytoplasm) | Arsenite [cytosol] ⇌ Arsenite [extracellular space] | several | - | - | -
L-aspartate transport via ABC system | L-Aspartate [extracellular space] + ATP [cytosol] + H2O [cytosol] → ADP [cytosol] + L-Aspartate [cytosol] + H+ [cytosol] + Phosphate [cytosol] | several | 3.6.3.21 | WP_079237180.1 or WP_079237181.1 or (WP_079237180.1 and WP_079237181.1) | -
L aspartate reversible transport via proton symport | L-Aspartate [extracellular space] + H+ [extracellular space] → L-Aspartate [cytosol] + H+ [cytosol] | several | - | WP_079236399.1 | -
BMNt | Bimane [cytosol] ⇌ Bimane [extracellular space] | several | - | - | -
Calcium transport inout via proton antiporter | Calcium [cytosol] + H+ [extracellular space] → Calcium [extracellular space] + H+ [cytosol] | several | - | WP_079236894.1 | -
Cadmium transport out via ABC system | ATP [cytosol] + Cadmium [cytosol] + H2O [cytosol] → ADP [cytosol] + Cadmium [extracellular space] + H+ [cytosol] + Phosphate [cytosol] | several | 3.6.3.3, 3.6.3.46 | WP_079235930.1 | -
Cellobiose transport via ATP transporter | ATP [cytosol] + Cellobiose [extracellular space] + H2O [cytosol] → ADP [cytosol] + Cellobiose [cytosol] + H+ [cytosol] + Phosphate [cytosol] | several | - | (WP_079238022.1 and WP_079238719.1) or (WP_079238717.1 and WP_079238718.1 and WP_079238719.1 and WP_079238721.1) | -
Methanethiol diffusion | Methanethiol [extracellular space] ⇌ Methanethiol [cytosol] | several | - | - | -
Cytosine transport in via proton symport | Cytosine [extracellular space] + H+ [extracellular space] → Cytosine [cytosol] + H+ [cytosol] | several | - | WP_079236188.1 | -
L-cysteine transport via ABC system | ATP [cytosol] + L-Cysteine [extracellular space] + H2O [cytosol] → ADP [cytosol] + L-Cysteine [cytosol] + H+ [cytosol] + Phosphate [cytosol] | several | 3.6.3.21 | WP_079237180.1 or WP_079237181.1 or WP_193435413.1 | -
Major Facilitator(MFS) TCDB:2.A.1.14.6 | Chloride [extracellular space] ⇌ Chloride [cytosol] | several | - | - | -
Dipeptide transport via ABC system  ala asp | Ala L asp L [extracellular space] + ATP [cytosol] + H2O [cytosol] → ADP [cytosol] + Ala L asp L [cytosol] + H+ [cytosol] + Phosphate [cytosol] | several | - | WP_079235970.1 or (WP_079237782.1 and WP_079238554.1 and WP_079238720.1 and WP_079239227.1) | -
Dipeptide transport via ABC system  gly glu | ATP [cytosol] + Gly glu L [extracellular space] + H2O [cytosol] → ADP [cytosol] + Gly glu L [cytosol] + H+ [cytosol] + Phosphate [cytosol] | several | - | WP_079235970.1 or (WP_079237782.1 and WP_079238554.1 and WP_079238720.1 and WP_079239227.1) | -
Dipeptide transport via ABC system  met ala | ATP [cytosol] + H2O [cytosol] + Met L ala L C8H16N2O3S [extracellular space] → ADP [cytosol] + H+ [cytosol] + Met L ala L C8H16N2O3S [cytosol] + Phosphate [cytosol] | several | - | WP_079235970.1 or (WP_079237782.1 and WP_079238554.1 and WP_079238720.1 and WP_079239227.1) | -
Dipeptide transport via ABC system  gly asp | ATP [cytosol] + Gly asp L [extracellular space] + H2O [cytosol] → ADP [cytosol] + Gly asp L [cytosol] + H+ [cytosol] + Phosphate [cytosol] | several | - | WP_079235970.1 or (WP_079237782.1 and WP_079238554.1 and WP_079238720.1 and WP_079239227.1) | -
Dipeptide transport via ABC system  gly pro L | ATP [cytosol] + Gly pro L C7H12N2O3 [extracellular space] + H2O [cytosol] → ADP [cytosol] + Gly pro L C7H12N2O3 [cytosol] + H+ [cytosol] + Phosphate [cytosol] | several | - | WP_079235970.1 or (WP_079237782.1 and WP_079238554.1 and WP_079238720.1 and WP_079239227.1) | -
Dipeptide transport via ABC system  cgly | ATP [cytosol] + Cys Gly [extracellular space] + H2O [cytosol] → ADP [cytosol] + Cys Gly [cytosol] + H+ [cytosol] + Phosphate [cytosol] | several | - | WP_079235970.1 or (WP_079237782.1 and WP_079238554.1 and WP_079238720.1 and WP_079239227.1) | -
Dipeptide transport via ABC system  ala glu | Ala L glu L [extracellular space] + ATP [cytosol] + H2O [cytosol] → ADP [cytosol] + Ala L glu L [cytosol] + H+ [cytosol] + Phosphate [cytosol] | several | - | WP_079235970.1 or (WP_079237782.1 and WP_079238554.1 and WP_079238720.1 and WP_079239227.1) | -
Dipeptide transport via ABC system  gly asn | ATP [cytosol] + Gly asn L [extracellular space] + H2O [cytosol] → ADP [cytosol] + Gly asn L [cytosol] + H+ [cytosol] + Phosphate [cytosol] | several | - | WP_079235970.1 or (WP_079237782.1 and WP_079238554.1 and WP_079238720.1 and WP_079239227.1) | -
5-Deoxy-D-ribose transport by diffusion | 5'-deoxyribose [cytosol] → 5'-deoxyribose [extracellular space] | several | - | - | -
Iron (II) transport via ABC system | ATP [cytosol] + Fe2+ [extracellular space] + H2O [cytosol] → ADP [cytosol] + Fe2+ [cytosol] + H+ [cytosol] + Phosphate [cytosol] | several | - | WP_079238105.1 or WP_079238662.1 | -
Iron transport from ferric-dicitrate via ABC system | ATP [cytosol] + Fe(III)dicitrate [extracellular space] + H2O [cytosol] → ADP [cytosol] + 2 Citrate [cytosol] + Iron (Fe3+) [cytosol] + H+ [cytosol] + Phosphate [cytosol] | several | - | WP_079238105.1 | -
Ferric iron uptake, plasma membrane | Iron (Fe3+) [extracellular space] ⇌ Iron (Fe3+) [cytosol] | several | - | WP_079236845.1 or (WP_079236844.1 and WP_079236846.1) | -
Iron (III) transport via ABC system | ATP [cytosol] + Iron (Fe3+) [extracellular space] + H2O [cytosol] → ADP [cytosol] + Iron (Fe3+) [cytosol] + H+ [cytosol] + Phosphate [cytosol] | several | 3.6.3.30 | WP_079237299.1 | -
Iron  III  dicitrate transport via ABC system | ATP [cytosol] + 2 Citrate [extracellular space] + Iron (Fe3+) [extracellular space] + H2O [cytosol] → ADP [cytosol] + 2 Citrate [cytosol] + Iron (Fe3+) [cytosol] + H+ [cytosol] + Phosphate [cytosol] | several | - | WP_079236804.1 and WP_202818720.1 | -
D-fructose transport via PEP:Pyr PTS | D-Fructose [extracellular space] + Phosphoenolpyruvate [cytosol] → D-Fructose 1-phosphate [cytosol] + Pyruvate [cytosol] | several | - | WP_079236523.1 or WP_079238060.1 or (WP_079236521.1 and WP_079236523.1) or (WP_079236523.1 and WP_079238060.1) or (WP_079236521.1 and WP_079236523.1 and WP_079238060.1) | -
D-fructose transport in via proton symport (periplasm) | D-Fructose [periplasm] + H+ [periplasm] → D-Fructose [cytosol] + H+ [cytosol] | several | - | WP_099051875.1 | -
D-galactonate transport via proton symport, reversible | D-Galactonate [extracellular space] + H+ [extracellular space] → D-Galactonate [cytosol] + H+ [cytosol] | several | - | WP_079237291.1 | -
D-Galactarate transport (transport mechanism unknown - evidence from biolog data) | D-Galactarate [extracellular space] ⇌ D-Galactarate [cytosol] | several | - | - | -
Galactomannan transport via ABC system | ATP [cytosol] + Galactomannan(n=4 repeat units mannose, alpha-1,4 man) [extracellular space] + H2O [cytosol] → ADP [cytosol] + Galactomannan(n=4 repeat units mannose, alpha-1,4 man) [cytosol] + H+ [cytosol] + Phosphate [cytosol] | several | - | WP_079236236.1 and WP_079236773.1 and WP_079238555.1 | -
Galactomannan transport via ABC system | ATP [cytosol] + Galactomannan(n=6 repeat units mannose, alpha-1,4 man) [extracellular space] + H2O [cytosol] → ADP [cytosol] + Galactomannan(n=6 repeat units mannose, alpha-1,4 man) [cytosol] + H+ [cytosol] + Phosphate [cytosol] | several | - | WP_079236236.1 and WP_079236773.1 and WP_079238555.1 | -
Galactitol transport via PEP:Pyr PTS | Galactitol [extracellular space] + Phosphoenolpyruvate [cytosol] → Galactitol 1-phosphate [cytosol] + Pyruvate [cytosol] | several | - | WP_079236523.1 | -
D-galacturonate transport via proton symport, reversible | D-Galacturonate [extracellular space] + H+ [extracellular space] → D-Galacturonate [cytosol] + H+ [cytosol] | several | - | WP_079236123.1 | -
D-galactose transport via ABC system | ATP [cytosol] + D-Galactose [extracellular space] + H2O [cytosol] → ADP [cytosol] + D-Galactose [cytosol] + H+ [cytosol] + Phosphate [cytosol] | several | 3.6.3.17 | WP_079238305.1 | -
D galactose transport in via proton symport | D-Galactose [extracellular space] + H+ [extracellular space] → D-Galactose [cytosol] + H+ [cytosol] | several | - | WP_158521828.1 | -
D-glucosamine transport via PEP:Pyr PTS | D-Glucosamine [extracellular space] + Phosphoenolpyruvate [cytosol] → D-Glucosamine 6-phosphate [cytosol] + Pyruvate [cytosol] | several | - | WP_079236521.1 and WP_079236523.1 and WP_079237941.1 | -
Glucomannan transport via ABC system | ATP [cytosol] + Glucomannan (n=4 repeat units, glc beta-1,4 man) [extracellular space] + H2O [cytosol] → ADP [cytosol] + Glucomannan (n=4 repeat units, glc beta-1,4 man) [cytosol] + H+ [cytosol] + Phosphate [cytosol] | several | - | WP_079236236.1 and WP_079236773.1 and WP_079238555.1 | -
Glucomannan transport via ABC system | ATP [cytosol] + Glucomannan (n=6 repeat units, glc beta-1,4 man) [extracellular space] + H2O [cytosol] → ADP [cytosol] + Glucomannan (n=6 repeat units, glc beta-1,4 man) [cytosol] + H+ [cytosol] + Phosphate [cytosol] | several | - | WP_079236236.1 and WP_079236773.1 and WP_079238555.1 | -
D-glucuronate transport via proton symport, reversible | D-Glucuronate [extracellular space] + H+ [extracellular space] → D-Glucuronate [cytosol] + H+ [cytosol] | several | - | WP_079236123.1 | -
D-glucose transport via ABC system | ATP [cytosol] + D-Glucose [extracellular space] + H2O [cytosol] → ADP [cytosol] + D-Glucose [cytosol] + H+ [cytosol] + Phosphate [cytosol] | several | 3.6.3.17 | WP_079238305.1 or (WP_079236365.1 and WP_079236367.1 and WP_193435367.1) or (WP_079237246.1 and WP_079239086.1 and WP_097180358.1) or (WP_079237473.1 and WP_097180358.1 and WP_176505504.1) | -
D-glucose transport via PEP:Pyr PTS | D-Glucose [extracellular space] + Phosphoenolpyruvate [cytosol] → D-Glucose 6-phosphate [cytosol] + Pyruvate [cytosol] | several | - | WP_079236523.1 or WP_079237940.1 or (WP_079236521.1 and WP_079236523.1) | -
L-glutamine transport via ABC system | ATP [cytosol] + L-Glutamine [extracellular space] + H2O [cytosol] → ADP [cytosol] + L-Glutamine [cytosol] + H+ [cytosol] + Phosphate [cytosol] | several | 3.6.3.21 | WP_079237180.1 or WP_079237181.1 or WP_079237515.1 or WP_158521773.1 | -
Glucan transport via ATP transporter | ATP [cytosol] + Beta-1,3/1,4-glucan (Barley, n=6, Glc beta1->3,4 Glc) [extracellular space] + H2O [cytosol] → ADP [cytosol] + Beta-1,3/1,4-glucan (Barley, n=6, Glc beta1->3,4 Glc) [cytosol] + H+ [cytosol] + Phosphate [cytosol] | several | - | - | -
Glucan transport via ATP transporter | ATP [cytosol] + Beta-1,3/1,4-glucan (Barley, n=4, Glc beta1->3,4 Glc) [extracellular space] + H2O [cytosol] → ADP [cytosol] + Beta-1,3/1,4-glucan (Barley, n=4, Glc beta1->3,4 Glc) [cytosol] + H+ [cytosol] + Phosphate [cytosol] | several | - | - | -
L-glutamate transport via ABC system | ATP [cytosol] + L-Glutamate [extracellular space] + H2O [cytosol] → ADP [cytosol] + L-Glutamate [cytosol] + H+ [cytosol] + Phosphate [cytosol] | several | 3.6.3.21 | WP_079237180.1 or WP_079237181.1 or (WP_079237180.1 and WP_079237181.1) | -
Glycine betaine transport via ABC system | ATP [cytosol] + Glycine betaine [extracellular space] + H2O [cytosol] → ADP [cytosol] + Glycine betaine [cytosol] + H+ [cytosol] + Phosphate [cytosol] | several | - | WP_079237489.1 or WP_079238957.1 or (WP_079236398.1 and WP_079238957.1) or (WP_079237490.1 and WP_079237491.1) or (WP_079235737.1 and WP_079235977.1 and WP_079235978.1 and WP_079235979.1) | -
Glycine betaine transport via proton symport, reversible | Glycine betaine [extracellular space] + H+ [extracellular space] → Glycine betaine [cytosol] + H+ [cytosol] | several | - | WP_079238864.1 | -
Sn-Glycerol 3-phosphate transport via ABC system | ATP [cytosol] + Glycerol 3-phosphate [extracellular space] + H2O [cytosol] → ADP [cytosol] + Glycerol 3-phosphate [cytosol] + H+ [cytosol] + Phosphate [cytosol] | several | 3.6.3.20 | (WP_079237304.1 and WP_079239003.1) or (WP_079239146.1 and WP_158521875.1) | -
Gly-Cys ABC transporters | ATP [cytosol] + Gly-Cys [extracellular space] + H2O [cytosol] → ADP [cytosol] + Gly-Cys [cytosol] + Phosphate [cytosol] + H+ [cytosol] | several | - | WP_079235970.1 | -
Dipeptide transport via ABC system gly-gln | ATP [cytosol] + Gly-Gln [extracellular space] + H2O [cytosol] → ADP [cytosol] + Gly-Gln [cytosol] + H+ [cytosol] + Phosphate [cytosol] | several | - | WP_079235970.1 | -
Tripeptide transport | ATP [cytosol] + Glycine-glycine-glutamine tripeptide [extracellular space] + H2O [cytosol] → ADP [cytosol] + Glycine-glycine-glutamine tripeptide [cytosol] + H+ [cytosol] + Phosphate [cytosol] | several | - | WP_079235970.1 | -
Gly-Leu ABC transporters | ATP [cytosol] + Gly-Leu [extracellular space] + H2O [cytosol] → ADP [cytosol] + Gly-Leu [cytosol] + Phosphate [cytosol] + H+ [cytosol] | several | - | WP_079235970.1 | -
Dipeptide transport via ABC system gly-met | ATP [cytosol] + Gly-Met [extracellular space] + H2O [cytosol] → ADP [cytosol] + Gly-Met [cytosol] + H+ [cytosol] + Phosphate [cytosol] | several | - | WP_079235970.1 | -
Gly-Phe ABC transporters | ATP [cytosol] + Gly-Phe [extracellular space] + H2O [cytosol] → ADP [cytosol] + Gly-Phe [cytosol] + Phosphate [cytosol] + H+ [cytosol] | several | - | WP_079235970.1 | -
Gly-Try ABC transporters | ATP [cytosol] + Gly-Tyr [extracellular space] + H2O [cytosol] → ADP [cytosol] + Gly-Tyr [cytosol] + Phosphate [cytosol] + H+ [cytosol] | several | - | WP_079235970.1 | -
Glycine transport via ABC system | ATP [cytosol] + Glycine [periplasm] + H2O [cytosol] → ADP [cytosol] + Glycine [cytosol] + H+ [cytosol] + Phosphate [cytosol] | several | - | WP_079237340.1 and WP_079237341.1 and WP_079237344.1 and WP_092385790.1 and WP_193435423.1 | -
Glutathione transport | ATP [cytosol] + Reduced glutathione [extracellular space] + H2O [cytosol] → ADP [cytosol] + Reduced glutathione [cytosol] + H+ [cytosol] + Phosphate [cytosol] | several | - | WP_079237180.1 or WP_079238423.1 or WP_193435413.1 or (WP_079235998.1 and WP_079238423.1) or (WP_079237781.1 and WP_079238423.1) or (WP_079238423.1 and WP_079238555.1) or (WP_079235998.1 and WP_079237781.1 and WP_079238423.1) or (WP_079237781.1 and WP_079238423.1 and WP_079238555.1) or (WP_079238420.1 and WP_079238421.1 and WP_079238557.1 and WP_079239202.1) | -
H2s transport (diffusion) | Hydrogen sulfide [cytosol] ⇌ Hydrogen sulfide [extracellular space] | several | - | none (spontaneous) | -
Heme transport via ABC system | ATP [cytosol] + H2O [cytosol] + Protoheme [extracellular space] → ADP [cytosol] + H+ [cytosol] + Protoheme [cytosol] + Phosphate [cytosol] | several | 3.6.3.41 | WP_079236269.1 | -
L-histidine transport via ABC system | ATP [cytosol] + H2O [cytosol] + L-Histidine [extracellular space] → ADP [cytosol] + H+ [cytosol] + L-Histidine [cytosol] + Phosphate [cytosol] | several | 3.6.3.21 | WP_079237180.1 or WP_079237181.1 | -
Hydroxymethl pyrimidine phosphate ABC transport | 4-Amino-5-hydroxymethyl-2-methylpyrimidine [extracellular space] + ATP [cytosol] + H2O [cytosol] → 4-Amino-5-hydroxymethyl-2-methylpyrimidine [cytosol] + ADP [cytosol] + H+ [cytosol] + Phosphate [cytosol] | several | - | (WP_079238515.1 and WP_079238516.1) or (WP_079238515.1 and WP_079238516.1 and WP_079239220.1) | -
Hydroquinone transport inout via proton symport | H+ [extracellular space] + Hydroquinone [extracellular space] ⇌ H+ [cytosol] + Hydroquinone [cytosol] | several | - | - | -
L-isoleucine transport via ABC system | ATP [cytosol] + H2O [cytosol] + L-Isoleucine [extracellular space] → ADP [cytosol] + H+ [cytosol] + L-Isoleucine [cytosol] + Phosphate [cytosol] | several | - | WP_079237180.1 or WP_079237181.1 | -
Inositol transport in via ABC transport | ATP [cytosol] + H2O [cytosol] + Myo-Inositol [extracellular space] → ADP [cytosol] + H+ [cytosol] + Myo-Inositol [cytosol] + Phosphate [cytosol] | several | - | WP_079237304.1 and WP_079237305.1 and WP_079239068.1 | -
Inositol transport in via proton symport | H+ [extracellular space] + Myo-Inositol [extracellular space] → H+ [cytosol] + Myo-Inositol [cytosol] | several | - | WP_079236740.1 or WP_079236962.1 | -
Inosine transport in via proton symport | H+ [extracellular space] + Inosine [extracellular space] → H+ [cytosol] + Inosine [cytosol] | several | - | WP_079236188.1 | -
Potassium ABC transporter | ATP [cytosol] + H2O [cytosol] + Potassium [extracellular space] → ADP [cytosol] + H+ [cytosol] + Potassium [cytosol] + Phosphate [cytosol] | several | 3.6.3.10, 3.6.3.12 | WP_079237454.1 and WP_079237455.1 and WP_079237456.1 | -
Potassium transport via uniport (facilitated diffusion) | Potassium [extracellular space] ⇌ Potassium [cytosol] | several | - | WP_193435399.1 | -
Lactose transport via ABC system (import) | ATP [cytosol] + H2O [cytosol] + Lactose [extracellular space] → ADP [cytosol] + H+ [cytosol] + Lactose [cytosol] + Phosphate [cytosol] | several | - | (WP_079235820.1 and WP_145954500.1) or (WP_079238720.1 and WP_079238721.1) or (WP_079237473.1 and WP_097180358.1 and WP_176505504.1) | -
L-leucine transport via ABC system | ATP [cytosol] + H2O [cytosol] + L-Leucine [extracellular space] → ADP [cytosol] + H+ [cytosol] + L-Leucine [cytosol] + Phosphate [cytosol] | several | - | WP_079237180.1 or WP_079237181.1 | -
L leucine reversible transport via proton symport | H+ [extracellular space] + L-Leucine [extracellular space] → H+ [cytosol] + L-Leucine [cytosol] | several | - | WP_079238769.1 | -
Lipoate transport via proton symport | H+ [extracellular space] + Lipoate [extracellular space] → H+ [cytosol] + Lipoate [cytosol] | several | - | WP_079238173.1 | -
Laminoribiose transport via ABC-transporter | ATP [cytosol] + H2O [cytosol] + Laminaribiose [extracellular space] → ADP [cytosol] + H+ [cytosol] + Laminaribiose [cytosol] + Phosphate [cytosol] | several | - | WP_079238305.1 or (WP_079238022.1 and WP_079238719.1) | -
Tripeptide transport | ATP [cytosol] + H2O [cytosol] + Lysine-glutamine-glycine tripeptide [extracellular space] → ADP [cytosol] + H+ [cytosol] + Lysine-glutamine-glycine tripeptide [cytosol] + Phosphate [cytosol] | several | - | WP_079235970.1 | -
L lysine transport out via proton antiport reversible | H+ [extracellular space] + L-Lysine [cytosol] → H+ [cytosol] + L-Lysine [extracellular space] | several | - | WP_079237058.1 or WP_079237429.1 | -
L LACt3 | H+ [extracellular space] + L-Lactate [cytosol] → H+ [cytosol] + L-Lactate [extracellular space] | several | - | WP_158521783.1 | -
MALTHPabc | ATP [cytosol] + H2O [cytosol] + Maltoheptaose [extracellular space] → ADP [cytosol] + H+ [cytosol] + Maltoheptaose [cytosol] + Phosphate [cytosol] | several | - | WP_079236365.1 and WP_193435367.1 | -
Maltohexaose transport via ABC system | ATP [cytosol] + H2O [cytosol] + Maltohexaose [extracellular space] → ADP [cytosol] + H+ [cytosol] + Maltohexaose [cytosol] + Phosphate [cytosol] | several | - | WP_079236799.1 and WP_079239146.1 | -
Maltotriose transport via ABC system | ATP [cytosol] + H2O [cytosol] + Maltotriose [extracellular space] → ADP [cytosol] + H+ [cytosol] + Maltotriose [cytosol] + Phosphate [cytosol] | several | 3.6.3 | WP_079238305.1 or (WP_079236799.1 and WP_079239146.1) | -
Maltose transport via ABC system | ATP [cytosol] + H2O [cytosol] + Maltose [extracellular space] → ADP [cytosol] + H+ [cytosol] + Maltose [cytosol] + Phosphate [cytosol] | several | 3.6.3.19 | WP_079238305.1 or (WP_079236635.1 and WP_079238996.1) or (WP_079236799.1 and WP_079239146.1) or (WP_079237559.1 and WP_079239146.1) or (WP_079238305.1 and WP_079239146.1) or (WP_079236365.1 and WP_079236367.1 and WP_193435367.1) or (WP_079237246.1 and WP_079239086.1 and WP_097180358.1) or (WP_079237473.1 and WP_097180358.1 and WP_176505504.1) | -
Maltose transport via PEP:Pyr PTS | Maltose [extracellular space] + Phosphoenolpyruvate [cytosol] → Maltose 6'-phosphate [cytosol] + Pyruvate [cytosol] | several | - | WP_079237940.1 or (WP_079236521.1 and WP_079236523.1) | -
Mannobiose transport via ABC transporter | ATP [cytosol] + H2O [cytosol] + Mannobiose (beta-1,4) [extracellular space] → ADP [cytosol] + H+ [cytosol] + Mannobiose (beta-1,4) [cytosol] + Phosphate [cytosol] | several | - | (WP_079238717.1 and WP_079238718.1 and WP_079238719.1 and WP_079238721.1) or (WP_079238718.1 and WP_079238719.1 and WP_079238721.1 and WP_079239143.1) | -
Mannotriose transport via ABC transporter | ATP [cytosol] + H2O [cytosol] + Mannotriose (beta-1,4) [extracellular space] → ADP [cytosol] + H+ [cytosol] + Mannotriose (beta-1,4) [cytosol] + Phosphate [cytosol] | several | - | WP_079238717.1 and WP_079238718.1 and WP_079238719.1 and WP_079238721.1 | -
Mannotetraose transport via ABC transporter | ATP [cytosol] + H2O [cytosol] + Mannotetraose [extracellular space] → ADP [cytosol] + H+ [cytosol] + Mannotetraose [cytosol] + Phosphate [cytosol] | several | - | WP_079238717.1 and WP_079238718.1 and WP_079238719.1 and WP_079238721.1 | -
D-mannose transport via PEP:Pyr PTS | D-Mannose [extracellular space] + Phosphoenolpyruvate [cytosol] → D-Mannose 6-phosphate [cytosol] + Pyruvate [cytosol] | several | - | WP_079236523.1 or (WP_079236521.1 and WP_079236523.1) | -
Melibiose transport (transport mechanism unknown - evidence from biolog data) | Melibiose [extracellular space] ⇌ Melibiose [cytosol] | several | - | - | -
Melibiose transport via ABC system (import) | ATP [cytosol] + H2O [cytosol] + Melibiose [extracellular space] → ADP [cytosol] + H+ [cytosol] + Melibiose [cytosol] + Phosphate [cytosol] | several | - | WP_079238305.1 | -
D-methionine transport via ABC system | ATP [cytosol] + H2O [cytosol] + D-Methionine [extracellular space] → ADP [cytosol] + H+ [cytosol] + D-Methionine [cytosol] + Phosphate [cytosol] | several | - | WP_079236310.1 or WP_079236672.1 or WP_079236673.1 or WP_079236867.1 or (WP_079236673.1 and WP_079236674.1) | -
L-methionine transport via ABC system | ATP [cytosol] + H2O [cytosol] + L-Methionine [extracellular space] → ADP [cytosol] + H+ [cytosol] + L-Methionine [cytosol] + Phosphate [cytosol] | several | - | WP_079236672.1 or WP_079236673.1 or WP_079236674.1 or WP_079237180.1 or WP_079237181.1 or (WP_079236673.1 and WP_079236674.1) | -
Mannitol transport via PEP:Pyr PTS | D-Mannitol [extracellular space] + Phosphoenolpyruvate [cytosol] → D-Mannitol 1-phosphate [cytosol] + Pyruvate [cytosol] | several | - | (WP_079236519.1 and WP_079236520.1) or (WP_079236520.1 and WP_079236523.1) or (WP_079236520.1 and WP_079236521.1 and WP_079236523.1) | -
Sodium proton antiporter (H:NA is 2) | 2 H+ [extracellular space] + Sodium [cytosol] → 2 H+ [cytosol] + Sodium [extracellular space] | several | - | WP_079237802.1 or (WP_079237801.1 and WP_079237802.1 and WP_099051927.1) | -
Phosphate transport via ABC system | ATP [cytosol] + H2O [cytosol] + Phosphate [extracellular space] → ADP [cytosol] + H+ [cytosol] + 2 Phosphate [cytosol] | several | 3.6.3.27 | WP_079237269.1 or WP_079238171.1 or (WP_079237266.1 and WP_079237268.1) or (WP_079237267.1 and WP_079237268.1) | -
Propanoyl phosphate transport (transport mechanism unknown - evidence from biolog data) | Propanoyl phosphate [extracellular space] ⇌ Propanoyl phosphate [cytosol] | several | - | - | -
Tripeptide Opp3 transport | ATP [cytosol] + H2O [cytosol] + Proline-histidine-glutamine tripeptide [extracellular space] → ADP [cytosol] + H+ [cytosol] + Phosphate [cytosol] + Proline-histidine-glutamine tripeptide [cytosol] | several | - | WP_079236235.1 and WP_079238721.1 | -
L-proline transport via ABC system | ATP [cytosol] + H2O [cytosol] + L-Proline [extracellular space] → ADP [cytosol] + H+ [cytosol] + Phosphate [cytosol] + L-Proline [cytosol] | several | - | WP_079237180.1 or WP_079237181.1 or WP_079237492.1 or (WP_079236398.1 and WP_079238957.1) or (WP_079235737.1 and WP_079235977.1 and WP_079235978.1 and WP_079235979.1) | -
Putrescine transport via ABC system | ATP [cytosol] + H2O [cytosol] + Putrescine [extracellular space] → ADP [cytosol] + H+ [cytosol] + Phosphate [cytosol] + Putrescine [cytosol] | several | 3.6.3.31 | WP_079237299.1 or WP_079237637.1 or (WP_079237637.1 and WP_079237638.1) or (WP_079237637.1 and WP_099051920.1) or (WP_079237637.1 and WP_079237639.1 and WP_099051920.1) | -
Agmatine/putrescine antiporter (periplasm) | Agmatine [periplasm] + Putrescine [cytosol] ⇌ Agmatine [cytosol] + Putrescine [periplasm] | several | - | - | -
L-Rhamnose transport (transport mechanism unknown - evidence from biolog data) | L-Rhamnose [extracellular space] ⇌ L-Rhamnose [cytosol] | several | - | - | -
L-rhamnose transport (ATP-dependent) | ATP [cytosol] + H2O [cytosol] + L-Rhamnose [extracellular space] → ADP [cytosol] + H+ [cytosol] + Phosphate [cytosol] + L-Rhamnose [cytosol] | several | - | WP_079238720.1 and WP_079238721.1 | -
Salicin transport via PEP:Pyr PTS | Phosphoenolpyruvate [cytosol] + Salicin [extracellular space] → Pyruvate [cytosol] + Salicin 6-phosphate [cytosol] | several | - | WP_079236521.1 and WP_079236523.1 | -
Tripeptide transport | ATP [cytosol] + H2O [cytosol] + Serine-glutamine-glycine tripeptide [extracellular space] → ADP [cytosol] + H+ [cytosol] + Phosphate [cytosol] + Serine-glutamine-glycine tripeptide [cytosol] | several | - | WP_079235970.1 or (WP_079236235.1 and WP_079238721.1) | -
L-serine transport via ABC system (periplasm) | ATP [cytosol] + H2O [cytosol] + L-Serine [periplasm] → ADP [cytosol] + H+ [cytosol] + Phosphate [cytosol] + L-Serine [cytosol] | several | - | WP_079237340.1 and WP_079237341.1 and WP_079237344.1 and WP_092385790.1 and WP_193435423.1 | -
SKMt2 | H+ [extracellular space] + Shikimate [extracellular space] → H+ [cytosol] + Shikimate [cytosol] | several | - | WP_079236528.1 | -
Sulfate transport in via proton symport | H+ [extracellular space] + Sulfate [extracellular space] → H+ [cytosol] + Sulfate [cytosol] | several | - | WP_079236608.1 | -
Spermidine transport via ABC system | ATP [cytosol] + H2O [cytosol] + Spermidine [extracellular space] → ADP [cytosol] + H+ [cytosol] + Phosphate [cytosol] + Spermidine [cytosol] | several | 3.6.3.31 | WP_079237637.1 or (WP_079237637.1 and WP_079237638.1) or (WP_079237637.1 and WP_079237639.1 and WP_099051920.1) | -
Sulfate transport via ABC system | ATP [cytosol] + H2O [cytosol] + Sulfate [extracellular space] → ADP [cytosol] + H+ [cytosol] + Phosphate [cytosol] + Sulfate [cytosol] | several | 3.6.3.25 | WP_079237299.1 or WP_079239253.1 | -
Taurine transport via ABC system | ATP [cytosol] + H2O [cytosol] + Taurine [extracellular space] → ADP [cytosol] + H+ [cytosol] + Phosphate [cytosol] + Taurine [cytosol] | several | 3.6.3.36 | WP_097180351.1 or (WP_079236830.1 and WP_097180351.1) | -
Thiamine transport via ABC system | ATP [cytosol] + H2O [cytosol] + Thiamin [extracellular space] → ADP [cytosol] + H+ [cytosol] + Phosphate [cytosol] + Thiamin [cytosol] | several | - | (WP_079238515.1 and WP_079238516.1) or (WP_079238515.1 and WP_079238516.1 and WP_079239220.1) | -
L threonine reversible transport via proton symport | H+ [extracellular space] + L-Threonine [extracellular space] → H+ [cytosol] + L-Threonine [cytosol] | several | - | WP_079237840.1 | -
Alpha,alpha'-Trehalose 6-phosphate transport (transport mechanism unknown - evidence from biolog data) | Alpha,alpha'-Trehalose 6-phosphate [extracellular space] ⇌ Alpha,alpha'-Trehalose 6-phosphate [cytosol] | several | - | - | -
Trehalose  transport via ABC system | ATP [cytosol] + H2O [cytosol] + Trehalose [extracellular space] → ADP [cytosol] + H+ [cytosol] + Phosphate [cytosol] + Trehalose [cytosol] | several | - | WP_079236365.1 and WP_193435367.1 | -
Trehalose transport via PEP:Pyr PTS | Phosphoenolpyruvate [cytosol] + Trehalose [extracellular space] → Pyruvate [cytosol] + Alpha,alpha'-Trehalose 6-phosphate [cytosol] | several | 2.7.1.69 | WP_079236523.1 or (WP_079236521.1 and WP_079236523.1) | -
Thiosulfate transport via ABC system | ATP [cytosol] + H2O [cytosol] + Thiosulfate [extracellular space] → ADP [cytosol] + H+ [cytosol] + Phosphate [cytosol] + Thiosulfate [cytosol] | several | 3.6.3.25 | WP_079239253.1 | -
Uracil transport in via proton symport | H+ [extracellular space] + Uracil [extracellular space] → H+ [cytosol] + Uracil [cytosol] | several | - | WP_079237676.1 | -
L-valine transport via ABC system | ATP [cytosol] + H2O [cytosol] + L-Valine [extracellular space] → ADP [cytosol] + H+ [cytosol] + Phosphate [cytosol] + L-Valine [cytosol] | several | - | WP_079237180.1 or WP_079237181.1 | -
L valine reversible transport via proton symport | H+ [extracellular space] + L-Valine [extracellular space] → H+ [cytosol] + L-Valine [cytosol] | several | - | WP_079238769.1 | -
Xylotriose ABC transport | ATP [cytosol] + H2O [cytosol] + Xylotriose [extracellular space] → ADP [cytosol] + H+ [cytosol] + Phosphate [cytosol] + Xylotriose [cytosol] | several | - | WP_079238720.1 | -
Oligo-xylan ABC transport | ATP [cytosol] + H2O [cytosol] + Xylan (4 backbone units, 1 glcur side chain) [extracellular space] → ADP [cytosol] + H+ [cytosol] + Phosphate [cytosol] + Xylan (4 backbone units, 1 glcur side chain) [cytosol] | several | - | WP_079238720.1 or (WP_079238555.1 and WP_079238720.1 and WP_079238721.1) | -
Xylobiose ABC transport | ATP [cytosol] + H2O [cytosol] + Xylobiose [extracellular space] → ADP [cytosol] + H+ [cytosol] + Phosphate [cytosol] + Xylobiose [cytosol] | several | - | WP_079238720.1 | -
D-xylose transport via ABC system | ATP [cytosol] + H2O [cytosol] + D-Xylose [extracellular space] → ADP [cytosol] + H+ [cytosol] + Phosphate [cytosol] + D-Xylose [cytosol] | several | - | WP_079238248.1 or WP_079238720.1 or (WP_079238555.1 and WP_079238720.1 and WP_079238721.1) | -
D-xylose transport in via proton symport | H+ [extracellular space] + D-Xylose [extracellular space] → H+ [cytosol] + D-Xylose [cytosol] | several | - | WP_079237472.1 or WP_158521828.1 or WP_167590919.1 | -
Zinc transport via ABC system | ATP [cytosol] + H2O [cytosol] + Zinc [extracellular space] → ADP [cytosol] + H+ [cytosol] + Phosphate [cytosol] + Zinc [cytosol] | several | 3.6.3.5 | WP_079235836.1 or WP_079236093.1 or WP_079237943.1 or WP_079238200.1 | -
Facilitated diffusion | Folate [extracellular space] → Folate [cytosol] | several | - | - | -
Choline transport via ABC system | ATP [cytosol] + Choline [extracellular space] + H2O [cytosol] → ADP [cytosol] + Choline [cytosol] + H+ [cytosol] + Phosphate [cytosol] | several | - | WP_079237489.1 or WP_079237490.1 or (WP_079237490.1 and WP_079237491.1) or (WP_079235737.1 and WP_079235977.1 and WP_079235978.1 and WP_079235979.1) | -
T00114b | ATP [cytosol] + Choline [cytosol] + H2O [cytosol] → ADP [cytosol] + Choline [extracellular space] + H+ [cytosol] + Phosphate [cytosol] | several | - | WP_079235737.1 and WP_079235977.1 and WP_079235978.1 and WP_079235979.1 | -
Cobalt (Co+2) transport via diffusion (extracellular to cytoplasm) | Co2+ [cytosol] ⇌ Co2+ [extracellular space] | several | - | WP_079236619.1 or WP_079238004.1 or WP_079238276.1 | -
Cobalt transport via ABC system | ATP [cytosol] + Co2+ [extracellular space] + H2O [cytosol] → ADP [cytosol] + Co2+ [cytosol] + H+ [cytosol] + Phosphate [cytosol] | several | - | WP_079235836.1 or WP_079238015.1 or WP_079238516.1 | -
Copper transport via ABC system | ATP [cytosol] + Copper [extracellular space] + H2O [cytosol] → ADP [cytosol] + Copper [cytosol] + H+ [cytosol] + Phosphate [cytosol] | several | 3.6.3.4 | WP_079236969.1 | -
Copper export via ATPase | ATP [cytosol] + Copper [cytosol] + H2O [cytosol] → ADP [cytosol] + Copper [extracellular space] + H+ [cytosol] + Phosphate [cytosol] | several | 3.6.3.4 | WP_079235930.1 or WP_079236969.1 or WP_079237945.1 | -
Magnesium transport via ABC system | ATP [cytosol] + H2O [cytosol] + Magnesium [extracellular space] → ADP [cytosol] + H+ [cytosol] + Magnesium [cytosol] + Phosphate [cytosol] | several | 3.6.3.2 | WP_202818745.1 | -
Magnesium transport in/out via permease (no H+) | Magnesium [cytosol] ⇌ Magnesium [extracellular space] | several | - | WP_079236619.1 or WP_079238004.1 or WP_079238276.1 or WP_079238441.1 or WP_099051862.1 | -
Manganese transport via ABC system | ATP [cytosol] + H2O [cytosol] + Manganese [extracellular space] → ADP [cytosol] + H+ [cytosol] + Manganese [cytosol] + Phosphate [cytosol] | several | 3.6.3.35 | WP_079236093.1 or WP_079237767.1 or WP_202818748.1 | -
T0034b | ATP [cytosol] + H2O [cytosol] + Manganese [cytosol] → ADP [cytosol] + H+ [cytosol] + Manganese [extracellular space] + Phosphate [cytosol] | several | 3.6.3.35 | WP_079239136.1 | -
Mn2t | 2 H+ [extracellular space] + Manganese [cytosol] → 2 H+ [cytosol] + Manganese [extracellular space] | several | - | WP_079237413.1 | -
Molybdate transport via ABC system | ATP [cytosol] + H2O [cytosol] + Molybdate [extracellular space] → ADP [cytosol] + H+ [cytosol] + Molybdate [cytosol] + Phosphate [cytosol] | several | 3.6.3.29 | WP_022902482.1 or (WP_079236895.1 and WP_079236897.1 and WP_202818774.1) | -
T06232b | ATP [cytosol] + H2O [cytosol] + Molybdate [cytosol] → ADP [cytosol] + H+ [cytosol] + Molybdate [extracellular space] + Phosphate [cytosol] | several | 3.6.3.29 | WP_079236895.1 and WP_079236897.1 and WP_202818774.1 | -
Nickel transport via ABC system | ATP [cytosol] + H2O [cytosol] + Nickel [extracellular space] → ADP [cytosol] + H+ [cytosol] + Nickel [cytosol] + Phosphate [cytosol] | several | 3.6.3.24 | WP_079235836.1 or (WP_079235998.1 and WP_079239128.1) or (WP_079235998.1 and WP_079237876.1 and WP_079239128.1) | -
Nickel transport in/out via permease(noH+) | Nickel [cytosol] ⇌ Nickel [extracellular space] | several | - | - | -
D-ribose transport via ABC system | ATP [cytosol] + H2O [cytosol] + D-Ribose [extracellular space] → ADP [cytosol] + H+ [cytosol] + Phosphate [cytosol] + D-Ribose [cytosol] | several | 3.6.3.17 | WP_079236490.1 or (WP_079236365.1 and WP_079236367.1 and WP_193435367.1) or (WP_079236490.1 and WP_079236854.1 and WP_079238248.1) or (WP_079236490.1 and WP_079236854.1 and WP_193435395.1) or (WP_079237246.1 and WP_079239086.1 and WP_097180358.1) or (WP_079237473.1 and WP_097180358.1 and WP_176505504.1) | -
D ribose transport out via ABC system | ATP [cytosol] + H2O [cytosol] + D-Ribose [cytosol] → ADP [cytosol] + H+ [cytosol] + Phosphate [cytosol] + D-Ribose [extracellular space] | several | - | WP_079236490.1 and WP_079236854.1 and WP_193435395.1 | -

Genes: WP_079236523.1, WP_079236521.1, WP_079237941.1, WP_079235761.1, WP_079237486.1, WP_079237487.1, WP_079236188.1, WP_079235970.1, WP_079237180.1, WP_079237181.1, WP_079236634.1, WP_079236801.1, WP_099051892.1, WP_079237472.1, WP_158521828.1, WP_079236399.1, WP_079236894.1, WP_079235930.1, WP_079238022.1, WP_079238719.1, WP_079238717.1, WP_079238718.1, WP_079238721.1, WP_079237489.1, WP_079237490.1, WP_079237491.1, WP_079235737.1, WP_079235977.1, WP_079235978.1, WP_079235979.1, WP_079236619.1, WP_079238004.1, WP_079238276.1, WP_079235836.1, WP_079238015.1, WP_079238516.1, WP_193435413.1, WP_079236969.1, WP_079237945.1, WP_079237782.1, WP_079238554.1, WP_079238720.1, WP_079239227.1, WP_079238105.1, WP_079238662.1, WP_079237299.1, WP_079236845.1, WP_079236844.1, WP_079236846.1, WP_079236804.1, WP_202818720.1, WP_079238060.1, WP_099051875.1, WP_079237291.1, WP_079236236.1, WP_079236773.1, WP_079238555.1, WP_079236123.1, WP_079238305.1, WP_079236365.1, WP_079236367.1, WP_193435367.1, WP_079237246.1, WP_079239086.1, WP_097180358.1, WP_079237473.1, WP_176505504.1, WP_079237940.1, WP_079237515.1, WP_158521773.1, WP_079238957.1, WP_079236398.1, WP_079238864.1, WP_079237304.1, WP_079239003.1, WP_079239146.1, WP_158521875.1, WP_079237340.1, WP_079237341.1, WP_079237344.1, WP_092385790.1, WP_193435423.1, WP_079238423.1, WP_079235998.1, WP_079237781.1, WP_079238420.1, WP_079238421.1, WP_079238557.1, WP_079239202.1, WP_079236269.1, WP_079238515.1, WP_079239220.1, WP_079237305.1, WP_079239068.1, WP_079236740.1, WP_079236962.1, WP_079237454.1, WP_079237455.1, WP_079237456.1, WP_193435399.1, WP_079235820.1, WP_145954500.1, WP_079238769.1, WP_079238173.1, WP_079237058.1, WP_079237429.1, WP_158521783.1, WP_079236799.1, WP_079236635.1, WP_079238996.1, WP_079237559.1, WP_079239143.1, WP_079236310.1, WP_079236672.1, WP_079236673.1, WP_079236867.1, WP_079236674.1, WP_202818745.1, WP_079238441.1, WP_099051862.1, WP_079236519.1, WP_079236520.1, WP_079236093.1, WP_079237767.1, WP_202818748.1, WP_079239136.1, WP_022902482.1, WP_079236895.1, WP_079236897.1, WP_202818774.1, WP_079237413.1, WP_079237802.1, WP_079237801.1, WP_099051927.1, WP_079239128.1, WP_079237876.1, WP_079237269.1, WP_079238171.1, WP_079237266.1, WP_079237268.1, WP_079237267.1, WP_079236235.1, WP_079237492.1, WP_079237637.1, WP_079237638.1, WP_099051920.1, WP_079237639.1, WP_079236490.1, WP_079236854.1, WP_079238248.1, WP_193435395.1, WP_079236528.1, WP_079236608.1, WP_079239253.1, WP_097180351.1, WP_079236830.1, WP_079237840.1, WP_079237676.1, WP_167590919.1, WP_079237943.1, WP_079238200.1

Subsystem: Transport